Pathway: Vancomycin resistance - Coxiella burnetii CbuG_Q212
KEGG pathway cbg01502
Organism: Coxiella burnetii CbuG_Q212 (Prokaryotes > Bacteria > other Gammaproteobacteria > Coxiella)
Derived from the reference map by orthology, which does not show that the pathway is active here.
Class: Human Diseases > Drug resistance: antimicrobial

## Genes
CbuG_0670: D-alanine--D-alanine ligase [K01921; EC 6.3.2.4]
alr (CbuG_1133): alanine racemase, biosynthetic [K01775; EC 5.1.1.1]
murF (CbuG_1889): UDP-N-acetylmuramoyl-tripeptide--D-alanyl-D-alanine ligase [K01929; EC 6.3.2.10]
mray (CbuG_1888): phospho-N-acetylmuramoyl-pentapeptide-transferase [K01000; EC 2.7.8.13]
murG (CbuG_1881): UDP-N-acetylglucosamine--N-acetylmuramyl-(pentapeptide) pyrophosphoryl-undecaprenol N-acetylglucosamine transferase [K02563; EC 2.4.1.227]
